Pathway: Fluorobenzoate degradation - Xanthomonas citri pv. citri MN10
KEGG pathway xcw00364
Organism: Xanthomonas citri pv. citri MN10 (Prokaryotes > Bacteria > other Gammaproteobacteria > Xanthomonas)
Projected from a reference pathway through KEGG orthologs, so not all of it need apply to this organism.
Class: Metabolism > Xenobiotics biodegradation and metabolism

[Reactions]
* 5-Fluoromuconolactone => 2-Maleylacetate. 5-Fluoromuconolactone + H2O <=> 2-Maleylacetate + Hydrofluoric acid (R08120, EC 3.1.1.45). Catalysed by carboxymethylenebutenolidase: J162_02904.
* 4-Fluoromuconolactone => 2-Maleylacetate. 4-Fluoromuconolactone + H2O <=> 2-Maleylacetate + Hydrofluoric acid (R08121, EC 3.1.1.45). Catalysed by carboxymethylenebutenolidase: J162_02904.
